One subsystem of lane121s003980_megahit (franciscozorrilla/soil_auxo), a genome-scale metabolic model of an organism or community that the file does not name: 85 reactions and 58 genes.
The model file names no subsystems; reactions are grouped by the subsystem or pathway that their identifiers have in BiGG, VMH, KEGG or MetaCyc, so a group may be only a fragment of its pathway.

1. 2-dehydro-D-gluconate reductase (NADH)
   2-Dehydro-D-gluconate + H+ + NADH → D-Gluconate + NAD+  (cytosol)
   Genes: k141_124_flag_0_multi_258_5493_len_283475_297

2. 2-dehydro-D-gluconate reductase (NADPH), EC 1.1.1.215
   2-Dehydro-D-gluconate + H+ + NADPH → D-Gluconate + NADP+  (cytosol)
   Genes: k141_124_flag_0_multi_258_5493_len_283475_297

3. Alpha-amylase
   1,4-alpha-D-glucan → Maltohexaose  (cytosol)
   Genes: k141_109_flag_0_multi_231_9899_len_274017_211

4. Maltodextrin glucosidase (maltohexaose), EC 3.2.1.20
   H2O + Maltohexaose → D-Glucose + Maltopentaose  (cytosol)
   Genes: k141_137_flag_0_multi_243_9786_len_578528_363 or k141_137_flag_0_multi_243_9786_len_578528_364

5. Xylose isomerase, EC 5.3.1.5
   D-Glucose ⇌ D-Fructose  (cytosol)

6. Maltodextrin glucosidase (maltopentaose), EC 3.2.1.20, 3.2.1.74
   H2O + Maltopentaose → D-Glucose + Maltotetraose  (cytosol)
   Genes: k141_137_flag_0_multi_243_9786_len_578528_363 or k141_137_flag_0_multi_243_9786_len_578528_364

7. Maltodextrin glucosidase (maltotetraose)
   H2O + Maltotetraose → D-Glucose + Maltotriose  (cytosol)
   Genes: k141_137_flag_0_multi_243_9786_len_578528_363 or k141_137_flag_0_multi_243_9786_len_578528_364

8. Maltodextrin glucosidase (maltotriose), EC 3.2.1.20
   H2O + Maltotriose → D-Glucose + Maltose  (cytosol)
   Genes: k141_137_flag_0_multi_243_9786_len_578528_363 or k141_137_flag_0_multi_243_9786_len_578528_364

9. Maltodextrin phosphorylase (maltoheptaose), EC 2.4.1.1
   Maltoheptaose + Phosphate ⇌ D-Glucose 1-phosphate + Maltohexaose  (cytosol)

10. Phosphoglucomutase, EC 5.4.2.2, 5.4.2.5, 5.4.2.8
   D-Glucose 1-phosphate ⇌ D-Glucose 6-phosphate  (cytosol)
   Genes: k141_130_flag_0_multi_277_8506_len_44634_5

11. Alpha-amylase (periplasm)
   1,4-alpha-D-glucan → Maltohexaose  (periplasm)
   Genes: k141_116_flag_1_multi_238_9835_len_263443_126

12. Arbutin 6-phosphate glucohydrolase, EC 3.2.1.86
   Arbutin 6-phosphate + H2O → D-Glucose 6-phosphate + Hydroquinone  (cytosol)
   Genes: k141_107_flag_0_multi_211_8288_len_29724_16 or k141_124_flag_0_multi_258_5493_len_283475_33

13. Acetyl-CoA:acetoacetyl-CoA transferase, EC 2.8.3.8, 2.8.3.9
   Acetoacetate + Acetyl-CoA → Acetoacetyl-CoA + Acetate  (cytosol)
   Genes: k141_115_flag_0_multi_196_6027_len_197715_170

14. N-acetylmuramate 6-phosphate hydrolase, EC 4.2.1.126
   N-acetylmuramate 6-phosphate + H2O → N-Acetyl-D-glucosamine 6-phosphate + D-Lactate  (cytosol)
   Genes: k141_109_flag_0_multi_231_9899_len_274017_143

15. N-acetylglucosamine-6-phosphate deacetylase, EC 3.5.1.25
   N-Acetyl-D-glucosamine 6-phosphate + H2O → Acetate + D-Glucosamine 6-phosphate  (cytosol)
   Genes: k141_137_flag_0_multi_243_9786_len_578528_407

16. Glucosamine-6-phosphate deaminase, EC 3.5.99.6
   D-Glucosamine 6-phosphate + H2O → D-Fructose 6-phosphate + Ammonium  (cytosol)
   Genes: k141_137_flag_0_multi_243_9786_len_578528_406 or k141_160_flag_0_multi_220_9772_len_231977_118

17. D-fructose 6-phosphate phosphatase
   D-Fructose 6-phosphate + H2O → D-Fructose + Phosphate  (cytosol)
   Genes: k141_137_flag_0_multi_243_9786_len_578528_404 or k141_162_flag_0_multi_262_9107_len_70559_47

18. Mannitol-1-phosphate 5-dehydrogenase, EC 1.1.1.17
   D-Mannitol 1-phosphate + NAD+ ⇌ D-Fructose 6-phosphate + H+ + NADH  (cytosol)

19. Adenosine hydrolase, EC 3.2.2.1, 3.2.2.7, 3.2.2.8
   Adenosine + H2O → Adenine + D-Ribose  (cytosol)
   Genes: k141_109_flag_0_multi_231_9899_len_274017_166 or k141_163_flag_1_multi_202_9639_len_280140_59

20. Ribokinase, EC 2.7.1.15
   ATP + D-Ribose → ADP + H+ + Alpha-D-Ribose 5-phosphate  (cytosol)
   Genes: k141_141_flag_1_multi_250_9676_len_185380_111

21. Phosphopentomutase, EC 5.4.2.2, 5.4.2.7
   Alpha-D-Ribose 1-phosphate ⇌ Alpha-D-Ribose 5-phosphate  (cytosol)
   Genes: k141_137_flag_0_multi_243_9786_len_578528_440

22. Ribose 5-phosphate phosphatase
   H2O + Alpha-D-Ribose 5-phosphate → Phosphate + D-Ribose  (cytosol)
   Genes: k141_137_flag_0_multi_243_9786_len_578528_404 or k141_162_flag_0_multi_262_9107_len_70559_47

23. Alcohol dehydrogenase (glycerol), EC 1.1.1.21, 1.1.1.72
   D-Glyceraldehyde + H+ + NADH ⇌ Glycerol + NAD+  (cytosol)
   Genes: k141_137_flag_0_multi_243_9786_len_578528_9

24. Glycerol kinase, EC 2.7.1.30
   ATP + Glycerol → ADP + Glycerol 3-phosphate + H+  (cytosol)
   Genes: k141_116_flag_1_multi_238_9835_len_263443_251

25. Glycerol-3-phosphatase, EC 3.1.3.2, 3.1.3.21
   Glycerol 3-phosphate + H2O → Glycerol + Phosphate  (cytosol)
   Genes: k141_137_flag_0_multi_243_9786_len_578528_404 or k141_162_flag_0_multi_262_9107_len_70559_47

26. Aldehyde dehydrogenase (phenylacetaldehyde, NAD), EC 1.2.1.39, 1.2.1.5
   H2O + NAD+ + Phenylacetaldehyde ⇌ 2 H+ + NADH + Phenylacetic acid  (cytosol)

27. Aldehyde dehydrogenase (butanal, NAD)
   Butanal + H2O + NAD+ → Butyrate (n-C4:0) + 2 H+ + NADH  (cytosol)
   Genes: k141_109_flag_0_multi_231_9899_len_274017_163

28. Acetyl-CoA:butyrate-CoA transferase, EC 2.8.3.8
   Acetyl-CoA + Butyrate (n-C4:0) → Acetate + Butanoyl-CoA  (cytosol)
   Genes: k141_115_flag_0_multi_196_6027_len_197715_170

29. 6-phospho-beta-glucosidase
   6-Phospho-beta-D-glucosyl-(1,4)-D-glucose + H2O → D-Glucose 6-phosphate + D-Glucose  (cytosol)
   Genes: k141_107_flag_0_multi_211_8288_len_29724_16 or k141_124_flag_0_multi_258_5493_len_283475_33

30. 3,5-cyclic-nucleotide phosphodiesterase
   Cyclic diguanosine monophosphate + H2O → 5-Phosphoguanylyl(3->5)guanosine + H+  (cytosol)
   Genes: k141_133_flag_1_multi_255_0000_len_171254_121 or k141_153_flag_0_multi_238_0651_len_249358_260 or k141_160_flag_0_multi_220_9772_len_231977_68 or k141_16_flag_0_multi_265_9762_len_279124_145 or k141_16_flag_0_multi_265_9762_len_279124_193

31. Cytidine hydrolase, EC 3.2.2.3, 3.2.2.8
   Cytidine + H2O → Cytosine + D-Ribose  (cytosol)
   Genes: k141_109_flag_0_multi_231_9899_len_274017_166 or k141_163_flag_1_multi_202_9639_len_280140_59

32. 2,4-dihydroxyhept-2-ene-1,7-dioic acid aldolase, EC 4.1.2.52
   2,4-Dihydroxyhept-2-enedioate → Pyruvate + Succinic semialdehyde  (cytosol)

33. Methylisocitrate lyase, EC 4.1.3.30
   Methylisocitrate ⇌ Pyruvate + Succinate  (cytosol)
   Genes: k141_115_flag_0_multi_196_6027_len_197715_109

34. 2,5-diketo-D-gluconate reductase
   2,5-diketo-D-gluconate + H+ + NADPH → 2-Dehydro-L-gulonate + NADP+  (cytosol)

35. 2-Dehydro-L-gulonate reductase to gluconate (NADH)
   2-Dehydro-L-gulonate + H+ + NADH → D-Gluconate + NAD+  (cytosol)
   Genes: k141_124_flag_0_multi_258_5493_len_283475_297

36. 2-Dehydro-L-gulonate reductase to gluconate (NADPH)
   2-Dehydro-L-gulonate + H+ + NADPH → D-Gluconate + NADP+  (cytosol)
   Genes: k141_124_flag_0_multi_258_5493_len_283475_297

37. 2-dehydro-L-gulonate reductase (NADH)
   2-Dehydro-L-gulonate + H+ + NADH → L-Idonate + NAD+  (cytosol)
   Genes: k141_124_flag_0_multi_258_5493_len_283475_297

38. L-idonate 5-dehydrogenase, EC 1.1.1.264, 1.1.1.366
   5-Dehydro-D-gluconate + H+ + NADH ⇌ L-Idonate + NAD+  (cytosol)

39. 2-dehydro-L-gulonate reductase (NADPH)
   2-Dehydro-L-gulonate + H+ + NADPH → L-Idonate + NADP+  (cytosol)
   Genes: k141_124_flag_0_multi_258_5493_len_283475_297

40. 2,5-diketo-D-gluconate reductase (NADH)
   2,5-diketo-D-gluconate + H+ + NADH → 5-Dehydro-D-gluconate + NAD+  (cytosol)
   Genes: k141_124_flag_0_multi_258_5493_len_283475_297

41. 2,5-diketo-D-gluconate reductase (NADPH), EC 1.1.1.215
   2,5-diketo-D-gluconate + H+ + NADPH → 5-Dehydro-D-gluconate + NADP+  (cytosol)
   Genes: k141_124_flag_0_multi_258_5493_len_283475_297

42. Deoxyribokinase, EC 2.7.1.15
   ATP + Deoxyribose → 2-Deoxy-D-ribose 5-phosphate + ADP + H+  (cytosol)
   Genes: k141_141_flag_1_multi_250_9676_len_185380_111

43. Deoxyribose-phosphate aldolase, EC 4.1.2.4
   2-Deoxy-D-ribose 5-phosphate → Acetaldehyde + Glyceraldehyde 3-phosphate  (cytosol)
   Genes: k141_65_flag_0_multi_228_9469_len_103116_83

44. Aldehyde dehydrogenase (acetaldehyde, NAD), EC 1.2.1.3, 1.2.1.5
   Acetaldehyde + H2O + NAD+ → Acetate + 2 H+ + NADH  (cytosol)
   Genes: k141_109_flag_0_multi_231_9899_len_274017_163 or k141_109_flag_0_multi_231_9899_len_274017_268 or k141_153_flag_0_multi_238_0651_len_249358_167

45. Tagatose-bisphosphate aldolase, EC 4.1.2.40
   D-Tagatose 1,6-biphosphate ⇌ Dihydroxyacetone phosphate + Glyceraldehyde 3-phosphate  (cytosol)

46. Alkaline phosphatase, EC 3.1.3.1, 3.1.3.2
   Dihydroxyacetone phosphate + H2O → Dihydroxyacetone + Phosphate  (cytosol)
   Genes: k141_29_flag_0_multi_220_8489_len_35074_16 or k141_91_flag_0_multi_246_0000_len_229253_75

47. Dihydroxyacetone phosphotransferase, EC 2.7.1.121
   Dihydroxyacetone + Phosphoenolpyruvate → Dihydroxyacetone phosphate + Pyruvate  (cytosol)
   Genes: k141_153_flag_0_multi_238_0651_len_249358_258

48. L-fuculose 1-phosphate aldolase, EC 4.1.2.17
   L-Fuculose 1-phosphate ⇌ Dihydroxyacetone phosphate + L-Lactaldehyde  (cytosol)
   Genes: k141_68_flag_0_multi_265_0000_len_84946_48

49. Lactaldehyde dehydrogenase, EC 1.2.1.22
   H2O + L-Lactaldehyde + NAD+ → 2 H+ + L-Lactate + NADH  (cytosol)
   Genes: k141_109_flag_0_multi_231_9899_len_274017_163

50. Lacaldehyde reductase (S-propane-1,2-diol forming), EC 1.1.1.77
   H+ + L-Lactaldehyde + NADH ⇌ (S)-Propane-1,2-diol + NAD+  (cytosol)
   Genes: k141_101_flag_0_multi_217_9735_len_98285_10

51. Propanediol dehydratase, EC 4.2.1.28
   (S)-Propane-1,2-diol → H2O + Propanal  (cytosol)

52. Phosphopentomutase 2 (deoxyribose), EC 5.4.2.7
   2-Deoxy-D-ribose 1-phosphate ⇌ 2-Deoxy-D-ribose 5-phosphate  (cytosol)
   Genes: k141_137_flag_0_multi_243_9786_len_578528_440

53. D(-)-tartrate dehydratase, EC 4.2.1.81
   D-tartrate → H2O + Oxaloacetate  (cytosol)

54. 2-methylcitrate synthase, EC 2.3.3.5
   H2O + Oxaloacetate + Propanoyl-CoA → 2-Methylcitrate + CoA + H+  (cytosol)
   Genes: k141_115_flag_0_multi_196_6027_len_197715_111

55. Fructose-1-phosphate kinase, EC 2.7.1.56
   ATP + D-Fructose 1-phosphate → ADP + D-Fructose 1,6-bisphosphate + H+  (cytosol)
   Genes: k141_137_flag_0_multi_243_9786_len_578528_7

56. A-galactosidase (melibiose), EC 3.2.1.22
   H2O + Melibiose → D-Galactose + D-Glucose  (cytosol)
   Genes: k141_137_flag_0_multi_243_9786_len_578528_363 or k141_147_flag_1_multi_183_9706_len_149562_35

57. Galactokinase, EC 2.7.1.6
   ATP + D-Galactose ⇌ ADP + Alpha-D-Galactose 1-phosphate + H+  (cytosol)
   Genes: k141_147_flag_1_multi_183_9706_len_149562_32

58. Gamma-glutamyl-gamma aminobutyric acid dehydrogenase, EC 1.2.1.-
   Gamma-glutamyl-gamma-butyraldehyde + H2O + NADP+ ⇌ Gamma-glutamyl-gamma aminobutyric acid + 2 H+ + NADPH  (cytosol)
   Genes: k141_109_flag_0_multi_231_9899_len_274017_268

59. Glucuronate isomerase (D-glucuronate), EC 5.3.1.12
   D-Glucuronate ⇌ D-Fructuronate  (cytosol)

60. Mannonate oxidoreductase, EC 1.1.1.57
   D-Mannonate + NAD+ ⇌ D-Fructuronate + H+ + NADH  (cytosol)

61. 3-hydroxyadipyl-CoA dehydrogenase (NAD+), EC 1.1.1.157, 1.1.1.35
   (3S)-3-Hydroxyadipyl-CoA + NAD+ ⇌ H+ + NADH + 3-Oxoadipyl-CoA  (cytosol)

62. Hydroxypyruvate reductase (NADH), EC 1.1.1.26, 1.1.1.29, 1.1.1.81
   H+ + Hydroxypyruvate + NADH → (R)-Glycerate + NAD+  (cytosol)
   Genes: k141_124_flag_0_multi_258_5493_len_283475_297

63. Tartronate semialdehyde reductase, EC 1.1.1.60
   2-Hydroxy-3-oxopropanoate + H+ + NADH ⇌ (R)-Glycerate + NAD+  (cytosol)
   Genes: k141_115_flag_0_multi_196_6027_len_197715_107

64. Hydroxypyruvate reductase (NADPH), EC 1.1.1.79, 1.1.1.81
   H+ + Hydroxypyruvate + NADPH → (R)-Glycerate + NADP+  (cytosol)
   Genes: k141_124_flag_0_multi_258_5493_len_283475_297

65. Acetyl-CoA:hexanoate-CoA transferase, EC 2.8.3.8
   Acetyl-CoA + Hexanoate (n-C6:0) → Acetate + Hexanoyl-CoA (n-C6:0CoA)  (cytosol)
   Genes: k141_115_flag_0_multi_196_6027_len_197715_170

66. B-galactosidase, EC 3.2.1.108, 3.2.1.23
   H2O + Lactose → D-Galactose + D-Glucose  (periplasm)

67. Maltodextrin glucosidase (maltoheptaose), EC 3.2.1.20
   H2O + Maltoheptaose → D-Glucose + Maltohexaose  (cytosol)
   Genes: k141_137_flag_0_multi_243_9786_len_578528_363 or k141_137_flag_0_multi_243_9786_len_578528_364

68. Methylmalonyl-CoA mutase
   Succinyl-CoA → (S)-Methylmalonyl-CoA  (cytosol)

69. Methylmalonyl-CoA decarboxylase, EC 4.1.1.41, 4.1.1.9
   H+ + (S)-Methylmalonyl-CoA → CO2 + Propanoyl-CoA  (cytosol)

70. Phosphate acetyltransferase, EC 2.3.1.222, 2.3.1.8
   Phosphate + Propanoyl-CoA → CoA + Propanoyl phosphate  (cytosol)
   Genes: k141_16_flag_0_multi_265_9762_len_279124_112

71. Propionate kinase, EC 2.7.2.15
   ADP + Propanoyl phosphate ⇌ ATP + Propionate (n-C3:0)  (cytosol)
   Genes: k141_133_flag_1_multi_255_0000_len_171254_74

72. Acetate-CoA ligase (ADP-forming), EC 6.2.1.13
   ATP + CoA + Propionate (n-C3:0) → ADP + Phosphate + Propanoyl-CoA  (cytosol)
   Genes: k141_147_flag_1_multi_183_9706_len_149562_68

73. D-mannonate hydrolyase, EC 4.2.1.8
   D-Mannonate → 2-Dehydro-3-deoxy-D-gluconate + H2O  (cytosol)

74. 2-dehydro-3-deoxygluconokinase, EC 2.7.1.178, 2.7.1.45
   2-Dehydro-3-deoxy-D-gluconate + ATP → 2-Dehydro-3-deoxy-D-gluconate 6-phosphate + ADP + H+  (cytosol)
   Genes: k141_121_flag_0_multi_259_9317_len_91171_69

75. 2-Oxobutanoate formate lyase, EC 2.3.1.54
   2-Oxobutanoate + CoA → Formate + Propanoyl-CoA  (cytosol)
   Genes: k141_156_flag_1_multi_247_9629_len_79992_51

76. Phosphofructokinase, EC 2.7.1.11, 2.7.1.144, 2.7.1.56
   ATP + D-Tagatose 6-phosphate → ADP + H+ + D-Tagatose 1,6-biphosphate  (cytosol)
   Genes: k141_133_flag_1_multi_255_0000_len_171254_111

77. Phosphoglycolate phosphatase, EC 3.1.3.18
   2-Phosphoglycolate + H2O → Glycolate + Phosphate  (cytosol)
   Genes: k141_124_flag_0_multi_258_5493_len_283475_84 or k141_137_flag_0_multi_243_9786_len_578528_552

78. Phosphomannomutase, EC 5.4.2.8
   D-Mannose 1-phosphate ⇌ D-Mannose 6-phosphate  (cytosol)
   Genes: k141_124_flag_0_multi_258_5493_len_283475_281

79. Mannose 6-phosphate phosphatase
   H2O + D-Mannose 6-phosphate → D-Mannose + Phosphate  (cytosol)
   Genes: k141_137_flag_0_multi_243_9786_len_578528_404 or k141_162_flag_0_multi_262_9107_len_70559_47

80. Sucrose hydrolyzing enzyme, EC 2.4.1.10, 2.4.1.4, 2.4.1.9, 3.2.1.10, 3.2.1.20, 3.2.1.26, 3.2.1.48
   H2O + Sucrose → D-Fructose + D-Glucose  (cytosol)
   Genes: k141_137_flag_0_multi_243_9786_len_578528_364

81. Trehalose-6-phosphate hydrolase, EC 3.2.1.122, 3.2.1.93
   H2O + Alpha,alpha'-Trehalose 6-phosphate → D-Glucose 6-phosphate + D-Glucose  (cytosol)
   Genes: k141_141_flag_1_multi_250_9676_len_185380_87

82. UDPglucose 4-epimerase, EC 5.1.3.2
   UDPglucose ⇌ UDPgalactose  (cytosol)
   Genes: k141_109_flag_0_multi_231_9899_len_274017_12 or k141_137_flag_0_multi_243_9786_len_578528_44 or k141_156_flag_1_multi_247_9629_len_79992_47 or k141_16_flag_0_multi_265_9762_len_279124_231 or k141_16_flag_0_multi_265_9762_len_279124_45 or k141_16_flag_0_multi_265_9762_len_279124_69

83. Uridine hydrolase, EC 3.2.2.3
   H2O + Uridine → D-Ribose + Uracil  (cytosol)
   Genes: k141_109_flag_0_multi_231_9899_len_274017_166 or k141_163_flag_1_multi_202_9639_len_280140_59

84. Xylose isomerase, EC 5.3.1.5
   D-Xylose ⇌ D-Xylulose  (cytosol)

85. Xylulokinase, EC 2.7.1.17
   ATP + D-Xylulose → ADP + H+ + D-Xylulose 5-phosphate  (cytosol)
   Genes: k141_75_flag_1_multi_213_9241_len_33798_16

Genes: k141_124_flag_0_multi_258_5493_len_283475_297, k141_109_flag_0_multi_231_9899_len_274017_211, k141_116_flag_1_multi_238_9835_len_263443_126, k141_107_flag_0_multi_211_8288_len_29724_16, k141_124_flag_0_multi_258_5493_len_283475_33, k141_115_flag_0_multi_196_6027_len_197715_170, k141_147_flag_1_multi_183_9706_len_149562_68, k141_109_flag_0_multi_231_9899_len_274017_143, k141_109_flag_0_multi_231_9899_len_274017_166, k141_163_flag_1_multi_202_9639_len_280140_59, k141_137_flag_0_multi_243_9786_len_578528_407, k141_137_flag_0_multi_243_9786_len_578528_9, k141_109_flag_0_multi_231_9899_len_274017_163, k141_109_flag_0_multi_231_9899_len_274017_268, k141_153_flag_0_multi_238_0651_len_249358_167, k141_29_flag_0_multi_220_8489_len_35074_16, k141_91_flag_0_multi_246_0000_len_229253_75, k141_133_flag_1_multi_255_0000_len_171254_121, k141_153_flag_0_multi_238_0651_len_249358_260, k141_160_flag_0_multi_220_9772_len_231977_68, k141_16_flag_0_multi_265_9762_len_279124_145, k141_16_flag_0_multi_265_9762_len_279124_193, k141_121_flag_0_multi_259_9317_len_91171_69, k141_153_flag_0_multi_238_0651_len_249358_258, k141_141_flag_1_multi_250_9676_len_185380_111, k141_65_flag_0_multi_228_9469_len_103116_83, k141_137_flag_0_multi_243_9786_len_578528_404, k141_162_flag_0_multi_262_9107_len_70559_47, k141_68_flag_0_multi_265_0000_len_84946_48, k141_137_flag_0_multi_243_9786_len_578528_7, k141_137_flag_0_multi_243_9786_len_578528_406, k141_160_flag_0_multi_220_9772_len_231977_118, k141_147_flag_1_multi_183_9706_len_149562_32, k141_137_flag_0_multi_243_9786_len_578528_363, k141_147_flag_1_multi_183_9706_len_149562_35, k141_116_flag_1_multi_238_9835_len_263443_251, k141_101_flag_0_multi_217_9735_len_98285_10, k141_115_flag_0_multi_196_6027_len_197715_109, k141_115_flag_0_multi_196_6027_len_197715_111, k141_137_flag_0_multi_243_9786_len_578528_364, k141_156_flag_1_multi_247_9629_len_79992_51, k141_133_flag_1_multi_255_0000_len_171254_111, k141_124_flag_0_multi_258_5493_len_283475_84, k141_137_flag_0_multi_243_9786_len_578528_552, k141_130_flag_0_multi_277_8506_len_44634_5, k141_124_flag_0_multi_258_5493_len_283475_281, k141_133_flag_1_multi_255_0000_len_171254_74, k141_137_flag_0_multi_243_9786_len_578528_440, k141_16_flag_0_multi_265_9762_len_279124_112, k141_141_flag_1_multi_250_9676_len_185380_87, k141_115_flag_0_multi_196_6027_len_197715_107, k141_109_flag_0_multi_231_9899_len_274017_12, k141_137_flag_0_multi_243_9786_len_578528_44, k141_156_flag_1_multi_247_9629_len_79992_47, k141_16_flag_0_multi_265_9762_len_279124_231, k141_16_flag_0_multi_265_9762_len_279124_45, k141_16_flag_0_multi_265_9762_len_279124_69, k141_75_flag_1_multi_213_9241_len_33798_16

Subsystem: Alternate Carbon Metabolism